One subsystem of metaCycRxns (SysBioChalmers/RAVEN), a genome-scale metabolic model of an organism or community that the file does not name: 9 reactions.

1. 1,3-dimethylurate synthase
   Theophylline -> 1,3-dimethylurate
   Evidence: PMID 19447909

2. theophylline N1-demethylase, EC 1.14.13.179
   Theophylline + NADH-P-OR-NOP + O2 + H+ -> 1-Methylxanthine + Formaldehyde + NAD(P)+ + H2O
   Evidence: PMID 22328667

3. 1-methylurate synthase
   1-Methylxanthine -> 1-Methyluric acid
   Evidence: PMID 19447909

4. rxn07759, EC 1.14.13.178
   1-Methylxanthine + NADH-P-OR-NOP + O2 + H+ -> Formaldehyde + NAD(P)+ + H2O + XAN
   Evidence: PMID 22328667

5. xanthine:NAD+ oxidoreductase, EC 1.17.1.4
   NAD + H2O + XAN <-> NADH + H+ + Urate

6. Xanthine:oxygen oxidoreductase, EC 1.17.3.2
   O2 + H2O + XAN -> H2O2 + Urate

7. theophylline N3-demethylase, EC 1.14.13.178
   Theophylline + NADH-P-OR-NOP + O2 + H+ -> 3-Methylxanthine + Formaldehyde + NAD(P)+ + H2O
   Evidence: PMID 22328667

8. 3-methylurate synthase
   3-Methylxanthine -> 3-methylurate
   Evidence: PMID 19447909

9. rxn07757, EC 1.14.13.179
   3-Methylxanthine + NADH-P-OR-NOP + O2 + H+ -> Formaldehyde + NAD(P)+ + H2O + XAN
   Evidence: PMID 22328667, 20966097

Subsystem: theophylline degradation